One subsystem of AGORA2 Salmonella enterica subsp enterica serovar Agona str 28 O 08, a genome-scale metabolic model of Salmonella enterica subsp enterica serovar Agona str 28 O 08, version 2.01: 17 reactions and 21 genes.

reaction | equation | compartment | EC | gene rule | PMID
1-Phosphatidyl-1D-Myo-Inositol-3, 4-Bisphosphate 4-Phosphohydrolase | H2O + 1-phosphatidyl-1D-myo-inositol 3,4-bisphosphate(5-) -> 1-phosphatidyl-1D-myo-inositol 3-phosphate(3-) + phosphate | cytosol | 3.1.3.66 | SA28_RS25200 | -
Phosphatidylinositol-3, 4, 5-Trisphosphate 3-Phosphatase | H2O + 1-phosphatidyl-1D-myo-inositol 3,4-bisphosphate(5-) -> 1-phosphatidyl-1D-myo-inositol 4-phosphate(3-) + phosphate | cytosol | 3.1.3.67 | WP_000106854.1 | -
ATP:1-phosphatidyl-1D-myo-inositol-4-phosphate 5-phosphotransferase | ATP + 1-phosphatidyl-1D-myo-inositol 4-phosphate(3-) <-> ADP + H+ + phosphatidylinositol 4,5-bisphosphate | cytosol | - | WP_000983569.1 or WP_000818621.1 | -
Phosphatidylinositol-3,4,5-trisphosphate 3-phosphohydrolase | H2O + 1-phosphatidyl-1D-myo-inositol 3,4,5-trisphosphate(7-) <-> phosphatidylinositol 4,5-bisphosphate + phosphate | cytosol | - | WP_000948795.1 | -
Inositol-1, 3-Bisphosphate 3-Phosphatase | H2O + 1D-myo-Inositol 1,3-bisphosphate -> 1D-myo-inositol 1-phosphate(2-) + phosphate | cytosol | 3.1.3.64 | WP_000106854.1 | -
Myo-Inositol 1-Phosphatase | H2O + 1D-myo-inositol 1-phosphate(2-) -> myo-inositol + phosphate | cytosol | 3.1.3.25 | SA28_RS27150 | -
inositol 2 dehydrogenase | myo-inositol + NAD+ -> 2-Inosose + H+ + NADH | cytosol | 1.1.1.18 | WP_000172704.1 or WP_000736098.1 | -
2-Inosose dehydratase | 2-Inosose -> D-2,3-Diketo 4-deoxy-epi-inositol + H2O | cytosol | 4.2.1.44 | SA28_RS25305 | -
D-2,3-Diketo 4-deoxy-epi-inositol dehydratase | D-2,3-Diketo 4-deoxy-epi-inositol + H2O -> 2-deoxy-5-keto-D-gluconic acid + H+ | cytosol | 3.7.1 | SA28_RS25335 | -
5-deoxy-glucuronate isomerase (EC 5.3.1.-) | 5-Deoxy glucuronic acid <-> 2-deoxy-5-keto-D-gluconic acid | cytosol | 5.3.1.30 | SA28_RS25290 or WP_000002010.1 | -
2-Deoxy-5-Keto-D-gluconate kinase | ATP + 2-deoxy-5-keto-D-gluconic acid -> ADP + 6-phosphonato-5-dehydro-2-deoxy-D-gluconate(3-) + H+ | cytosol | 2.7.1.92 | (SA28_RS25290 or WP_000002010.1) and SA28_RS25330 | -
D-2,3-Dikety 4-deoxy-epi-inisitol dehydratase | D-2,3-Diketo 4-deoxy-epi-inositol + H2O -> 5-Deoxy glucuronic acid + H+ | cytosol | 3.7.1.22 | SA28_RS25335 or (WP_001098923.1 or SA28_RS17210) | -
Inositol-1, 4, 5-Trisphosphate 3-Kinase | ATP + 1D-myo-inositol 1,4,5-trisphosphate(6-) -> ADP + H+ + 1D-myo-inositol 1,3,4,5-tetrakisphosphate(8-) | cytosol | - | WP_000561696.1 or SA28_RS15345 | -
Inositol-3, 4-Bisphosphate 4-Phosphatase | H2O + 1D-myo-Inositol 3,4-bisphosphate -> 1D-myo-inositol 3-phosphate(2-) + phosphate | cytosol | 3.1.3.66 | SA28_RS25200 | -
Myo-Inositol 3-Phosphatase | H2O + 1D-myo-inositol 3-phosphate(2-) -> myo-inositol + phosphate | cytosol | 3.1.3.25 | SA28_RS27150 | -
Myo-Inositol 4-Phosphatase | H2O + 1D-myo-inositol 4-phosphate(2-) -> myo-inositol + phosphate | cytosol | 3.1.3.25 | SA28_RS27150 | -
myo-Inositol-hexakisphosphate 6-phosphohydrolase | H2O + myo-inositol hexakisphosphate(12-) <-> myo-inositol 1,3,4,5,6-pentakisphosphate(10-) + phosphate | cytosol | - | SA28_RS22285 or SA28_RS29450 or WP_001132983.1 or SA28_RS26000 | -

Subsystem: Inositol phosphate metabolism